De Novo Triacylglycerol Biosynthesis TG(16:1(9Z)/20:4(8Z,11Z,14Z,17Z)/22:2(13Z,16Z)) (SMP0021599, PW022474)

Organism: Homo sapiens
Category: Metabolite Pathway / Metabolic

Summary:
A triglyceride (TG, triacylglycerol, TAG, or triacylglyceride) is an ester derived from glycerol and three fatty acids. Triglycerides are the main constituents of body fat in humans and other animals, as well as vegetable fat. They are also present in the blood to enable the bidirectional transference of adipose fat and blood glucose from the liver, and are a major component of human skin oils. (Wikipedia) De novo biosynthesis of triglycerides is also known as the phosphatidic acid pathway, and it is mainly associated with the liver and adipose tissue. All membrane-localized enzymes are coloured dark green in the image. First, dihydroxyacetone phosphate (or glycerone phosphate) from glycolysis is used by the cytosolic enzyme glycerol-3-phosphate dehydrogenase [NAD(+)] to synthesize sn-glycerol 3-phosphate. Second, the mitochondrial outer membrane enzyme glycerol-3-phosphate acyltransferase esterifies an acyl-group to the sn-1 position of sn-glycerol 3-phosphate to form 1-acyl-sn-glycerol 3-phosphate (lysophosphatidic acid or LPA). The next three steps are localized to the endoplasmic reticulum membrane. The enzyme 1-acyl-sn-glycerol-3-phosphate acyltransferase converts LPA into phosphatidic acid (1,2-diacyl-sn-glycerol 3-phosphate) by esterifying an acyl-group to the sn-2 position of the glycerol backbone. Next, magnesium-dependent phosphatidate phosphatase catalyzes the conversion of phosphatidic acid into diacylglycerol. Last, the enzyme diacylglycerol O-acyltransferase synthesizes triacylglycerol from diacylglycerol and a fatty acyl-CoA.

Steps:
1. NADH + Dihydroxyacetone phosphate + Hydrogen Ion => NAD + Glycerol 3-phosphate; catalyst: Glycerol-3-phosphate dehydrogenase [NAD(+)], cytoplasmic (GPD1)
2. Palmitoleyl-CoA + Glycerol 3-phosphate => Coenzyme A + LPA(16:1(9Z)/0:0); catalyst: Glycerol-3-phosphate acyltransferase 1, mitochondrial (GPAM)
3. LPA(16:1(9Z)/0:0) + Eicosatetraenoyl-CoA => Coenzyme A + PA(16:1(9Z)/20:4(8Z,11Z,14Z,17Z)); catalyst: 1-acyl-sn-glycerol-3-phosphate acyltransferase alpha (AGPAT1)
4. Water + PA(16:1(9Z)/20:4(8Z,11Z,14Z,17Z)) => DG(16:1(9Z)/20:4(8Z,11Z,14Z,17Z)/0:0) + Phosphate; catalyst: Phosphatidate phosphatase LPIN1 (LPIN1)
5. DG(16:1(9Z)/20:4(8Z,11Z,14Z,17Z)/0:0) + Docosadienoyl-CoA => Coenzyme A + TG(16:1(9Z)/20:4(8Z,11Z,14Z,17Z)/22:2(13Z,16Z)); catalyst: Diacylglycerol O-acyltransferase 1 (DGAT1)

Linked pathways:
Glycolysis via Dihydroxyacetone phosphate

Proteins:
Glycerol-3-phosphate acyltransferase 1, mitochondrial (GPAM, Q9HCL2); Glycerol-3-phosphate dehydrogenase [NAD(+)], cytoplasmic (GPD1, P21695); 1-acyl-sn-glycerol-3-phosphate acyltransferase alpha (AGPAT1, Q99943); Diacylglycerol O-acyltransferase 1 (DGAT1, O75907); Phosphatidate phosphatase LPIN1 (LPIN1, Q14693)

Metabolites:
Coenzyme A; DG(16:1(9Z)/20:4(8Z,11Z,14Z,17Z)/0:0); Dihydroxyacetone phosphate; Docosadienoyl-CoA; Eicosatetraenoyl-CoA; Glycerol 3-phosphate; Hydrogen Ion; LPA(16:1(9Z)/0:0); NAD; NADH; PA(16:1(9Z)/20:4(8Z,11Z,14Z,17Z)); Palmitoleyl-CoA; Phosphate; TG(16:1(9Z)/20:4(8Z,11Z,14Z,17Z)/22:2(13Z,16Z)); Water

References:
PMID 18238778, PMID 21873652, PMID 16214399, PMID 8944226, PMID 24549054, PMID 7772607, PMID 14702039, PMID 17974005